Lactobacillus reuteri strain 105k (Tjmoutinho/Lactobacillus): Transport
Organism: Limosilactobacillus reuteri
91 reactions and 61 genes.
The model file names no subsystems; reactions are grouped by the subsystem or pathway that their identifiers have in BiGG, VMH, KEGG or MetaCyc, so a group may be only a fragment of its pathway.

- Urea [extracellular] ⇌ Urea [cytosol]. Urea transport via facilitate diffusion, encoded by 1598_._338_._peg_._1852.
- 2 H+ [cytosol] + H2 [cytosol] + Ubiquinone-8 [cytosol] → 2 H+ [extracellular] + Ubiquinol-8 [cytosol]. hydrogenase (ubiquinone-8: 2 protons) (EC 1.18.99.1), encoded by 1598_._338_._peg_._156.
- H2O [cytosol] + ATP [cytosol] + L-methionine R-oxide [extracellular] → ADP [cytosol] + Phosphate [cytosol] + H+ [cytosol] + L-methionine R-oxide [cytosol]. L-methionine R-oxide transport via ABC system, encoded by (1598_._338_._peg_._1684 or 1598_._338_._peg_._2077 or 1598_._338_._peg_._637) and 1598_._338_._peg_._639.
- H2O [cytosol] + ATP [cytosol] + Pb [cytosol] → ADP [cytosol] + Phosphate [cytosol] + H+ [cytosol] + Pb [extracellular]. Lead (Pb+2) ABC transporter, encoded by 1598_._338_._peg_._1602 or 1598_._338_._peg_._1795 or 1598_._338_._peg_._225.
- Glycine [extracellular] + H+ [extracellular] ⇌ Glycine [cytosol] + H+ [cytosol]. glycine transport in/out via proton symport (EC 2.A.3.1.-), encoded by 1598_._338_._peg_._593 or 1598_._338_._peg_._945.
- Phosphoenolpyruvate [cytosol] + Salicin [extracellular] ⇌ Pyruvate [cytosol] + Salicin-6P [cytosol]. salicin transport via PEP:Pyr PTS, encoded by 1598_._338_._peg_._204 or 1598_._338_._peg_._624.
- Phosphoenolpyruvate [cytosol] + GLUM [extracellular] ⇌ Pyruvate [cytosol] + D-Glucosamine phosphate [cytosol]. D-glucosamine transport via PEP:Pyr PTS, encoded by 1598_._338_._peg_._204 or 1598_._338_._peg_._624.
- Phosphoenolpyruvate [cytosol] + D-Fructose [extracellular] ⇌ Pyruvate [cytosol] + D-fructose-1-phosphate [cytosol]. D-fructose transport via PEP:Pyr PTS, encoded by 1598_._338_._peg_._204 or 1598_._338_._peg_._624.
- Phosphoenolpyruvate [cytosol] + D-Mannitol [extracellular] ⇌ Pyruvate [cytosol] + D-mannitol-1-phosphate [cytosol]. mannitol transport via PEP:Pyr PTS, encoded by 1598_._338_._peg_._204 or 1598_._338_._peg_._624.
- Phosphoenolpyruvate [cytosol] + Maltose [extracellular] ⇌ Pyruvate [cytosol] + maltose-6-phosphate [cytosol]. maltose transport via PEP:Pyr PTS, encoded by 1598_._338_._peg_._204 or 1598_._338_._peg_._624.
- Phosphoenolpyruvate [cytosol] + Sucrose [extracellular] ⇌ Pyruvate [cytosol] + 6-Phosphosucrose [cytosol]. sucrose transport via PEP:Pyr PTS, encoded by 1598_._338_._peg_._204 or 1598_._338_._peg_._624.
- Phosphoenolpyruvate [cytosol] + Dulcose [extracellular] ⇌ Pyruvate [cytosol] + Galactitol 1-phosphate [cytosol]. Galactitol transport via PEP:Pyr PTS, encoded by (1598_._338_._peg_._204 or 1598_._338_._peg_._624) and 1598_._338_._peg_._721.
- Phosphoenolpyruvate [cytosol] + N-Acetyl-D-glucosamine [extracellular] ⇌ Pyruvate [cytosol] + N-Acetyl-D-glucosamine 6-phosphate [cytosol]. N-Acetyl-D-glucosamine transport via PEP:Pyr PTS, encoded by 1598_._338_._peg_._204 or 1598_._338_._peg_._624.
- Phosphoenolpyruvate [cytosol] + Ursin [extracellular] ⇌ Pyruvate [cytosol] + Arbutin-6P [cytosol]. arbutin transport via PEP:Pyr PTS, encoded by 1598_._338_._peg_._204 or 1598_._338_._peg_._624.
- Phosphoenolpyruvate [cytosol] + Sorbitol [extracellular] ⇌ Pyruvate [cytosol] + Sorbitol 6-phosphate [cytosol]. D-sorbitol transport via PEP:Pyr PTS, encoded by 1598_._338_._peg_._204 or 1598_._338_._peg_._624.
- Phosphoenolpyruvate [cytosol] + D-Mannose [extracellular] ⇌ Pyruvate [cytosol] + D-mannose-6-phosphate [cytosol]. D-mannose transport via PEP:Pyr PTS, encoded by 1598_._338_._peg_._204 or 1598_._338_._peg_._624.
- D-Glucose [extracellular] + Phosphoenolpyruvate [cytosol] ⇌ Pyruvate [cytosol] + D-glucose-6-phosphate [cytosol]. D-glucose transport via PEP:Pyr PTS, encoded by 1598_._338_._peg_._204 or 1598_._338_._peg_._624.
- Phosphoenolpyruvate [cytosol] + TRHL [extracellular] ⇌ Pyruvate [cytosol] + Trehalose 6-phosphate [cytosol]. trehalose transport via PEP:Pyr PTS, encoded by 1598_._338_._peg_._204 or 1598_._338_._peg_._624.
- Phosphoenolpyruvate [cytosol] + CELB [extracellular] ⇌ Pyruvate [cytosol] + cellobiose 6-phoshate [cytosol]. cellobiose transport via PEP:Pyr PTS, encoded by 1598_._338_._peg_._1742.
- H2O [cytosol] + ATP [cytosol] + Cd2+ [cytosol] → ADP [cytosol] + Phosphate [cytosol] + H+ [cytosol] + Cd2+ [extracellular]. Cadmium-translocating P-type ATPase (EC 3.6.3.3, 3.6.3.46, 3.A.3.-.-), encoded by 1598_._338_._peg_._1602 or 1598_._338_._peg_._1795 or 1598_._338_._peg_._225.
- H2O [cytosol] → H2O [extracellular]. H2Ot5, no gene assigned.
- L-Glutamate [extracellular] + Na+ [extracellular] ⇌ L-Glutamate [cytosol] + Na+ [cytosol]. Na+/glutamate symport, encoded by 1598_._338_._peg_._760.
- L-Glutamate [extracellular] + GABA [cytosol] ⇌ L-Glutamate [cytosol] + GABA [extracellular]. 4-aminobutyrate/glutamate antiport, encoded by 1598_._338_._peg_._162 or 1598_._338_._peg_._164.
- H+ [extracellular] + Glycerol-3-phosphate [extracellular] ⇌ H+ [cytosol] + Glycerol-3-phosphate [cytosol]. glycerol-3-phosphate transport in via proton symport, encoded by 1598_._338_._peg_._280.
- H+ [extracellular] + L-Arabinose [extracellular] ⇌ H+ [cytosol] + L-Arabinose [cytosol]. L-arabinose transport via proton symport, encoded by 1598_._338_._peg_._183.
- H+ [extracellular] + GLCN [extracellular] ⇌ H+ [cytosol] + GLCN [cytosol]. D-gluconate transport via proton symport, reversible, encoded by 1598_._338_._peg_._584.
- NH3 [extracellular] ⇌ NH3 [cytosol]. Ammonia transport via diffusion, encoded by 1598_._338_._peg_._1851.
- L-Arginine [extracellular] + Ornithine [cytosol] ⇌ L-Arginine [cytosol] + Ornithine [extracellular]. arginine/ornithine antiporter, encoded by 1598_._338_._peg_._1539 or 1598_._338_._peg_._1891 or 1598_._338_._peg_._214 or 1598_._338_._peg_._215 or 1598_._338_._peg_._824.
- H2O [cytosol] + ATP [cytosol] + Fe2+ [extracellular] → ADP [cytosol] + Phosphate [cytosol] + H+ [cytosol] + Fe2+ [cytosol]. iron (II) transport via ABC system, encoded by 1598_._338_._peg_._2178.
- H2O [cytosol] + ATP [cytosol] + Phosphate [extracellular] ⇌ ADP [cytosol] + 2 Phosphate [cytosol] + H+ [cytosol]. phosphate-transporting ATPase (EC 3.6.3.27, 3.A.1.7.-, 7.3.2.1), encoded by 1598_._338_._peg_._1866 and 1598_._338_._peg_._1867 and 1598_._338_._peg_._1868 and 1598_._338_._peg_._1869.
- H2O [cytosol] + ATP [cytosol] + L-Methionine [extracellular] → ADP [cytosol] + Phosphate [cytosol] + L-Methionine [cytosol] + H+ [cytosol]. nonpolar-amino-acid-transporting ATPase (EC 3.6.3.22), encoded by (1598_._338_._peg_._1684 or 1598_._338_._peg_._2077 or 1598_._338_._peg_._637) and 1598_._338_._peg_._639.
- 0.5 O2 [cytosol] + 2.5 H+ [cytosol] + Ubiquinol-8 [cytosol] → H2O [cytosol] + 2.5 H+ [extracellular] + Ubiquinone-8 [cytosol]. cytochrome oxidase bo3 (ubiquinol-8: 2.5 protons), encoded by 1598_._338_._peg_._155 and 1598_._338_._peg_._156.
- H2O [cytosol] + ATP [cytosol] + Zn2+ [extracellular] → ADP [cytosol] + Phosphate [cytosol] + Zn2+ [cytosol] + H+ [cytosol]. zinc transport via ABC system (EC 3.A.1.15.-, 7.2.2.s), encoded by 1598_._338_._peg_._1728.
- NADH [cytosol] + 3.8 H+ [cytosol] + 2-Demethylmenaquinone 8 [cytosol] ⇌ NAD [cytosol] + 2.8 H+ [extracellular] + 2-Demethylmenaquinol 8 [cytosol]. NADH dehydrogenase (demethylmenaquinone-8 & 2.8 protons) (EC 1.6.5.3), encoded by 1598_._338_._peg_._34 or 1598_._338_._peg_._35.
- H+ [extracellular] + D-Serine [extracellular] ⇌ H+ [cytosol] + D-Serine [cytosol]. D-serine transport via proton symport (EC 2.A.3.1.-), encoded by 1598_._338_._peg_._593 or 1598_._338_._peg_._945.
- L-Serine [extracellular] + H+ [extracellular] ⇌ L-Serine [cytosol] + H+ [cytosol]. SERt2 (EC 2.A.42.-.-), encoded by 1598_._338_._peg_._593 or 1598_._338_._peg_._945.
- H+ [extracellular] + Xylose [extracellular] ⇌ H+ [cytosol] + Xylose [cytosol]. D-xylose transport in via proton symport, encoded by 1598_._338_._peg_._183 or 1598_._338_._peg_._238 or 1598_._338_._peg_._240.
- H2O [cytosol] + ATP [cytosol] + D-Methionine [extracellular] → ADP [cytosol] + Phosphate [cytosol] + H+ [cytosol] + D-Methionine [cytosol]. D-methionine transport via ABC system (EC 7.4.2.j), encoded by (1598_._338_._peg_._1684 or 1598_._338_._peg_._2077 or 1598_._338_._peg_._637) and 1598_._338_._peg_._639.
- H+ [extracellular] + XAN [extracellular] ⇌ H+ [cytosol] + XAN [cytosol]. Xanthine ion-coupled transport (EC 2.A.40.-.-), encoded by 1598_._338_._peg_._822.
- NADH [cytosol] + 4.5 H+ [cytosol] + Ubiquinone-8 [cytosol] ⇌ NAD [cytosol] + 3.5 H+ [extracellular] + Ubiquinol-8 [cytosol]. NADH dehydrogenase (ubiquinone-8 & 3.5 protons) (EC 1.6.5.3), encoded by 1598_._338_._peg_._34 or 1598_._338_._peg_._35.
- H+ [extracellular] + Riboflavin [extracellular] ⇌ H+ [cytosol] + Riboflavin [cytosol]. riboflavin transport in via proton symport, encoded by 1598_._338_._peg_._547.
- H+ [extracellular] + D-Alanine [extracellular] ⇌ H+ [cytosol] + D-Alanine [cytosol]. D-alanine transport via proton symport (EC 2.A.3.1.-), encoded by (1598_._338_._peg_._593 or 1598_._338_._peg_._945) or (1598_._338_._peg_._593 or 1598_._338_._peg_._945).
- H+ [extracellular] + Galactose [extracellular] ⇌ H+ [cytosol] + Galactose [cytosol]. D-galactose transport in via proton symport, encoded by 1598_._338_._peg_._183 or 1598_._338_._peg_._258.
- L-Malate [extracellular] + Na+ [extracellular] ⇌ L-Malate [cytosol] + Na+ [cytosol]. Na+/malate symporter, encoded by 1598_._338_._peg_._1916.
- H+ [extracellular] + L-Malate [extracellular] ⇌ H+ [cytosol] + L-Malate [cytosol]. Maltose permease MAL31 (EC 2.A.56.-.-), encoded by 1598_._338_._peg_._1916.
- L-Lysine [extracellular] + H+ [extracellular] ⇌ L-Lysine [cytosol] + H+ [cytosol]. L-lysine reversible transport via proton symport, encoded by 1598_._338_._peg_._454.
- H2O [cytosol] + ATP [cytosol] + fe3 [extracellular] → ADP [cytosol] + Phosphate [cytosol] + H+ [cytosol] + fe3 [cytosol]. ATP phosphohydrolase (ferric-ion-transporting) (EC 3.6.3.30, 7.2.2.e), no gene assigned.
- H+ [cytosol] + Na+ [extracellular] ⇌ H+ [extracellular] + Na+ [cytosol]. Proton sodium antiport, encoded by 1598_._338_._peg_._1710 or 1598_._338_._peg_._713 or (1598_._338_._peg_._1809 and 1598_._338_._peg_._713).
- Mn2+ [extracellular] + H+ [extracellular] → Mn2+ [cytosol] + H+ [cytosol]. manganese transport in via proton symport (EC 2.A.55.-.-), encoded by 1598_._338_._peg_._1880 or 1598_._338_._peg_._851.
- Co2+ [cytosol] ⇌ Co2+ [extracellular]. cobalt transport in/out via permease (no H+), encoded by 1598_._338_._peg_._820.
- 2 H+ [cytosol] + Nitrate [cytosol] + Ubiquinol-8 [cytosol] → H2O [cytosol] + 2 H+ [extracellular] + Nitrite [cytosol] + Ubiquinone-8 [cytosol]. Nitrate reductase (Ubiquinol-8) (EC 1.7.99.4), encoded by 1598_._338_._peg_._464 and 1598_._338_._peg_._465 and 1598_._338_._peg_._466 and 1598_._338_._peg_._467.
- 2 H+ [cytosol] + Nitrate [cytosol] + Menaquinol 8 [cytosol] ⇌ H2O [cytosol] + 2 H+ [extracellular] + Nitrite [cytosol] + Menaquinone 8 [cytosol]. Nitrate reductase (Menaquinol-8), encoded by 1598_._338_._peg_._464 and 1598_._338_._peg_._465 and 1598_._338_._peg_._466 and 1598_._338_._peg_._467.
- NADH [cytosol] + 3 H+ [cytosol] + Menaquinone 8 [cytosol] → NAD [cytosol] + 2 H+ [extracellular] + Menaquinol 8 [cytosol]. NADH dehydrogenase (menaquinone-8 & 2 protons) (EC 1.6.5.3), encoded by 1598_._338_._peg_._34 or 1598_._338_._peg_._35.
- 0.5 O2 [cytosol] + 2 H+ [cytosol] + Menaquinol 8 [cytosol] → H2O [cytosol] + 2 H+ [extracellular] + Menaquinone 8 [cytosol]. cytochrome oxidase bd (menaquinol-8: 2 protons), encoded by 1598_._338_._peg_._156 or 1598_._338_._peg_._155.
- H2O [cytosol] + ATP [cytosol] + L-Methionine S-oxide [extracellular] → ADP [cytosol] + Phosphate [cytosol] + H+ [cytosol] + L-Methionine S-oxide [cytosol]. L-methionine S-oxide transport via ABC system, encoded by (1598_._338_._peg_._1684 or 1598_._338_._peg_._2077 or 1598_._338_._peg_._637) and 1598_._338_._peg_._639.
- Cl- [cytosol] ⇌ Cl- [extracellular]. chlorideion transport out via diffusion, encoded by 1598_._338_._peg_._436.
- 2-Oxoglutarate [extracellular] + H+ [extracellular] ⇌ 2-Oxoglutarate [cytosol] + H+ [cytosol]. Transport of a-ketoglutarate, extracellular (EC 2.A.1.6.-), encoded by 1598_._338_._peg_._1916.
- H2O [cytosol] + ATP [cytosol] + Hg2+ [cytosol] → ADP [cytosol] + Phosphate [cytosol] + H+ [cytosol] + Hg2+ [extracellular]. Mercury (Hg+2) ABC transporter, encoded by 1598_._338_._peg_._1602 or 1598_._338_._peg_._1795 or 1598_._338_._peg_._225.
- H+ [extracellular] + HYXN [extracellular] ⇌ H+ [cytosol] + HYXN [cytosol]. Hypoxanthine ion-coupled transport, encoded by 1598_._338_._peg_._166.
- H2O [cytosol] + ATP [cytosol] + BIOT [extracellular] → ADP [cytosol] + Phosphate [cytosol] + H+ [cytosol] + BIOT [cytosol]. Biotin ABC transporter, encoded by 1598_._338_._peg_._523.
- O2 [extracellular] ⇌ O2 [cytosol]. O2 transport via diffusion, no gene assigned.
- H+ [extracellular] + Uracil [extracellular] ⇌ H+ [cytosol] + Uracil [cytosol]. Uracil permease (EC 2.A.40.-.-), encoded by 1598_._338_._peg_._201.
- H2O [cytosol] + ATP [cytosol] + L-Glutamine [extracellular] → ADP [cytosol] + Phosphate [cytosol] + L-Glutamine [cytosol] + H+ [cytosol]. ATP phosphohydrolase (polar-amino-acid-importing) (EC 3.6.3.21, 7.4.2.1), encoded by 1598_._338_._peg_._1934.
- K+ [extracellular] ⇌ K+ [cytosol]. Potassium uptake (EC 1.A.1.-.-), encoded by 1598_._338_._peg_._115.
- H2O [cytosol] + ATP [cytosol] + Thiamin [extracellular] → ADP [cytosol] + Phosphate [cytosol] + H+ [cytosol] + Thiamin [cytosol]. thiamine transport via ABC system (EC 7.6.2.p), encoded by 1598_._338_._peg_._710 and 1598_._338_._peg_._711.
- CO2 [extracellular] ⇌ CO2 [cytosol]. CO2 transporter via diffusion, no gene assigned.
- H+ [extracellular] + Guanosine [extracellular] → H+ [cytosol] + Guanosine [cytosol]. Guanosine ion-coupled transport, no gene assigned.
- H+ [extracellular] + L-Valine [extracellular] → H+ [cytosol] + L-Valine [cytosol]. L-valine transport in via proton symport, no gene assigned.
- Ca2+ [extracellular] + H+ [cytosol] → Ca2+ [cytosol] + H+ [extracellular]. calcium transport in/out via proton antiporter (EC 2.A.19.-.-), no gene assigned.
- H+ [extracellular] + 4-Hydroxybenzoate [extracellular] → H+ [cytosol] + 4-Hydroxybenzoate [cytosol]. 4-Hydroxybenzoate transport via proton symport, no gene assigned.
- H+ [extracellular] + L-Histidine [extracellular] → H+ [cytosol] + L-Histidine [cytosol]. HISt2, no gene assigned.
- H+ [extracellular] + ocdca [extracellular] → H+ [cytosol] + ocdca [cytosol]. Octadecanoate transport via proton symport, no gene assigned.
- H+ [extracellular] + Chorismate [extracellular] → H+ [cytosol] + Chorismate [cytosol]. chorismate transport in/out via proton symport, no gene assigned.
- Sulfate [extracellular] + H+ [extracellular] → Sulfate [cytosol] + H+ [cytosol]. sulfate transport in via proton symport (EC 2.A.53.-.-), no gene assigned.
- H+ [extracellular] + L-Leucine [extracellular] → H+ [cytosol] + L-Leucine [cytosol]. Branched chain amino acid:H+ symporter (Leucine), no gene assigned.
- H2O [cytosol] + ATP [cytosol] + Ala-Leu [extracellular] → ADP [cytosol] + Phosphate [cytosol] + H+ [cytosol] + Ala-Leu [cytosol]. oligopeptide-transporting ATPase (EC 3.6.3.23, 3.A.1.5.-), no gene assigned.
- H2O [cytosol] + ATP [cytosol] + Heme [extracellular] → ADP [cytosol] + Phosphate [cytosol] + Heme [cytosol] + H+ [cytosol]. Heme transport via ABC system, no gene assigned.
- H+ [extracellular] + L-Tyrosine [extracellular] → H+ [cytosol] + L-Tyrosine [cytosol]. TYRt6 (EC 2.A.3.1.-), no gene assigned.
- H+ [extracellular] + L-Isoleucine [extracellular] → H+ [cytosol] + L-Isoleucine [cytosol]. Branched chain amino acid:H+ symporter (Isoleucine), no gene assigned.
- L-Tryptophan [extracellular] + H+ [extracellular] → L-Tryptophan [cytosol] + H+ [cytosol]. L-tryptophan transport in via proton symport (EC 2.A.3.1.-), no gene assigned.
- NADP [extracellular] → NADP [cytosol]. NADP transporter, no gene assigned.
- CoA [extracellular] → CoA [cytosol]. CoA transporter, no gene assigned.
- H+ [extracellular] + Folate [extracellular] → H+ [cytosol] + Folate [cytosol]. folate transport via proton simport, no gene assigned.
- S-Ribosylhomocysteine [extracellular] → S-Ribosylhomocysteine [cytosol]. S-Adenosyl-L-homocysteine transporter, no gene assigned.
- H2O [cytosol] + ATP [cytosol] + Spermidine [extracellular] → ADP [cytosol] + Phosphate [cytosol] + H+ [cytosol] + Spermidine [cytosol]. spermidine transport via ABC system (EC 3.6.3.31), no gene assigned.
- L-Phenylalanine [extracellular] + H+ [extracellular] → L-Phenylalanine [cytosol] + H+ [cytosol]. PHEt6 (EC 2.A.3.1.-), no gene assigned.
- 2 H+ [extracellular] + Dephospho-CoA [extracellular] → 2 H+ [cytosol] + Dephospho-CoA [cytosol]. Dephospho-CoA transporter, no gene assigned.
- H2O [cytosol] + ATP [cytosol] + Cu2+ [extracellular] → ADP [cytosol] + Phosphate [cytosol] + Cu2+ [cytosol] + H+ [cytosol]. Copper transport via ABC system, encoded by 1598_._338_._peg_._1602 or 1598_._338_._peg_._1795 or 1598_._338_._peg_._225.
- H2O [cytosol] + ATP [cytosol] + Cu2+ [cytosol] → ADP [cytosol] + Phosphate [cytosol] + Cu2+ [extracellular] + H+ [cytosol]. Copper-transporting ATPase (EC 3.6.3.-, 3.6.3.4, 3.A.3.-.-), encoded by 1598_._338_._peg_._1602 or 1598_._338_._peg_._1795 or 1598_._338_._peg_._225.
- H2O [cytosol] + ATP [cytosol] + Mg [extracellular] → ADP [cytosol] + Phosphate [cytosol] + H+ [cytosol] + Mg [cytosol]. Mg2+-importing ATPase (EC 3.6.3.2, 7.2.2.m), no gene assigned.
- Mg [cytosol] ⇌ Mg [extracellular]. magnesium transport in/out via permease (no H+) (EC 1.A.35.-.-), encoded by 1598_._338_._peg_._820.